# Metabolic pathways - Dinoponera quadriceps (part 5 of 8)
KEGG pathway dqu01100
Organism: Dinoponera quadriceps (Eukaryotes > Animals > Insects > Hymenoptera)
The steps and any description are KEGG's general ones. This genome's genes are matched to them by orthology.

Further reactions:
Tn antigen <=> Thomsen-Friedenreich antigen. UDP-D-galactose + Tn antigen <=> UDP + Thomsen-Friedenreich antigen (R05908, EC 2.4.1.122). Catalysed by glycoprotein-N-acetylgalactosamine 3-beta-galactosyltransferase: 106741626, C1GalTA (106746754).
5-Hydroxyisourate <=> 5-Hydroxy-2-oxo-4-ureido-2,5-dihydro-1H-imidazole-5-carboxylate. 5-Hydroxyisourate + H2O <=> 5-Hydroxy-2-oxo-4-ureido-2,5-dihydro-1H-imidazole-5-carboxylate (R06601, EC 3.5.2.17). Catalysed by 5-hydroxyisourate hydrolase: 106748969.
Allantoate <=> Urea. Allantoate + H2O <=> (S)-Ureidoglycolate + Urea (R02422, EC 3.5.3.4). Catalysed by allantoicase: 106741779.
L-Threonine <=> 2-Oxobutanoate. L-Threonine <=> 2-Oxobutanoate + Ammonia (R00996, EC 4.3.1.19). Catalysed by threonine dehydratase: Srr (106744710).
L-Cystathionine <=> L-Cysteine. L-Cystathionine + H2O <=> L-Cysteine + Ammonia + 2-Oxobutanoate (R01001, EC 4.4.1.1). Catalysed by cystathionine gamma-lyase: 106746962, Cth (106746963).
N-Acetylneuraminate 9-phosphate <=> N-Acetylneuraminate. N-Acetylneuraminate 9-phosphate + H2O <=> N-Acetylneuraminate + Orthophosphate (R01805, EC 3.1.3.29). Catalysed by N-acylneuraminate-9-phosphatase: 106747444.
L-Tyrosine <=> Tyramine. L-Tyrosine <=> Tyramine + CO2 (R00736, EC 4.1.1.28). Catalysed by aromatic-L-amino-acid/L-tryptophan decarboxylase: Ddc, 106745813.
(2R)-3-Sulfolactate <=> 3-Sulfopyruvate. (2R)-3-Sulfolactate + NAD+ <=> 3-Sulfopyruvate + NADH + H+ (R07136, EC 1.1.1.37). Catalysed by malate dehydrogenase: Mdh1; malate dehydrogenase: 106741000, Mdh2, 106751893.
N-Acetylornithine <=> L-Ornithine. N-Acetylornithine + H2O <=> Acetate + L-Ornithine (R00669, EC 3.5.1.14). Catalysed by aminoacylase: 106745603, 106746890.
L-Aspartate <=> beta-Alanine. L-Aspartate <=> beta-Alanine + CO2 (R00489, EC 4.1.1.11, 4.1.1.15). Catalysed by glutamate decarboxylase: Gad1; sulfinoalanine decarboxylase / aspartate 1-decarboxylase: black (106742864), 106752009.
Acetoacetate <=> (R)-3-Hydroxybutanoate. (R)-3-Hydroxybutanoate + NAD+ <=> Acetoacetate + NADH + H+ (R01361, EC 1.1.1.30). Catalysed by 3-hydroxybutyrate dehydrogenase: 106742759.
L-Serine <=> Pyruvate. L-Serine <=> Pyruvate + Ammonia (R00220, EC 4.3.1.19). Catalysed by threonine dehydratase: Srr.
Spermine <=> 3-Aminopropanal. Spermine + Oxygen + H2O <=> Spermidine + 3-Aminopropanal + Hydrogen peroxide (R09076, EC 1.5.3.16). Catalysed by spermine oxidase: 106742647, 106745726.
3-Aminopropanal <=> beta-Alanine. 3-Aminopropanal + NAD+ + H2O <=> beta-Alanine + NADH + H+ (R00904, EC 1.2.1.3). Catalysed by aldehyde dehydrogenase (NAD+): Aldh, 106750499, 106750500; aldehyde dehydrogenase family 7 member A1: Aldh7A1.
N-Acetyl-alpha-D-galactosamine 1-phosphate <=> UDP-N-acetyl-D-galactosamine. UTP + N-Acetyl-alpha-D-galactosamine 1-phosphate <=> Diphosphate + UDP-N-acetyl-D-galactosamine (R10183, EC 2.7.7.83). Catalysed by UDP-N-acetylglucosamine/UDP-N-acetylgalactosamine diphosphorylase: mmy.
Androstenedione <=> Testosterone. Testosterone + NAD+ <=> Androstenedione + NADH + H+ (R01836, EC 1.1.1.239). Catalysed by 17beta-estradiol 17-dehydrogenase / 3alpha(17beta)-hydroxysteroid dehydrogenase (NAD+) / 3-oxoacyl-[acyl-carrier protein] reductase alpha subunit: 106748579.
Testosterone <=> Dihydrotestosterone. Dihydrotestosterone + NADP+ <=> Testosterone + NADPH + H+ (R02497, EC 1.3.1.22). Catalysed by 3-oxo-5-alpha-steroid 4-dehydrogenase 3 / polyprenol reductase: 106742476.
N4-Acetylaminobutanal <=> 4-Acetamidobutanoate. N4-Acetylaminobutanal + NAD+ + H2O <=> 4-Acetamidobutanoate + NADH + H+ (R05050, EC 1.2.1.3). Catalysed by aldehyde dehydrogenase (NAD+): Aldh, 106750499, 106750500; aldehyde dehydrogenase family 7 member A1: Aldh7A1.
(S)-Malate <=> Pyruvate + CO2. (S)-Malate + NADP+ <=> Pyruvate + CO2 + NADPH + H+ (R00216, EC 1.1.1.40). Catalysed by malate dehydrogenase (oxaloacetate-decarboxylating)(NADP+): 106742770, Men (106746680).
Sulfate <=> Adenylyl sulfate. ATP + Sulfate <=> Diphosphate + Adenylyl sulfate (R00529, EC 2.7.7.4). Catalysed by 3'-phosphoadenosine 5'-phosphosulfate synthase: Papss (106744290), 106745487.
Adenylyl sulfate <=> 3'-Phosphoadenylyl sulfate. ATP + Adenylyl sulfate <=> ADP + 3'-Phosphoadenylyl sulfate (R00509, EC 2.7.1.25). Catalysed by 3'-phosphoadenosine 5'-phosphosulfate synthase: Papss, 106745487.
2,5-Dioxopentanoate <=> 2-Oxoglutarate. 2,5-Dioxopentanoate + NADP+ + H2O <=> 2-Oxoglutarate + NADPH + H+ (R00264, EC 1.2.1.3). Catalysed by aldehyde dehydrogenase (NAD+): Aldh, 106750499, 106750500.
Phenylpyruvate <=> L-Phenylalanine. L-Phenylalanine + 2-Oxoglutarate <=> Phenylpyruvate + L-Glutamate (R00694, EC 2.6.1.1, 2.6.1.5). Catalysed by tyrosine aminotransferase: Tat; aspartate aminotransferase, cytoplasmic: Got1; aspartate aminotransferase, mitochondrial: Got2.
L-Glutamate 5-semialdehyde <=> L-Glutamate. L-Glutamate 5-semialdehyde + NADP+ + H2O <=> L-Glutamate + NADPH + H+ (R13148, EC 1.2.1.88). Catalysed by 1-pyrroline-5-carboxylate dehydrogenase: P5CDh1 (106742306).
Sarcosine <=> Glycine. Sarcosine + Tetrahydrofolate + Electron-transferring flavoprotein <=> Glycine + 5,10-Methylenetetrahydrofolate + Reduced electron-transferring flavoprotein (R00611, EC 1.5.8.3). Catalysed by sarcosine dehydrogenase: 106746182.
UDP-glucuronate <=> UDP-D-xylose. UDP-glucuronate <=> UDP-D-xylose + CO2 (R01384, EC 4.1.1.35). Catalysed by UDP-glucuronate decarboxylase: Uxs (106745677).
myo-Inositol <=> D-Glucuronate. myo-Inositol + Oxygen <=> D-Glucuronate + H2O (R01184, EC 1.13.99.1). Catalysed by inositol oxygenase: Miox (106740826).
N-Acetyl-D-glucosamine <=> N-Acetyl-D-glucosamine 6-phosphate. ATP + N-Acetyl-D-glucosamine <=> ADP + N-Acetyl-D-glucosamine 6-phosphate (R01201, EC 2.7.1.59). Catalysed by N-acetylglucosamine kinase: Nagk (106749737).
N-Acylsphingosine <=> Glucosylceramide. UDP-glucose + N-Acylsphingosine <=> UDP + Glucosylceramide (R01497, EC 2.4.1.80). Catalysed by ceramide glucosyltransferase: GlcT (106751827).
Lactosylceramide <=> Globotriaosylceramide. UDP-D-galactose + Lactosylceramide <=> UDP + Globotriaosylceramide (R05960, EC 2.4.1.228). Catalysed by lactosylceramide 4-alpha-galactosyltransferase: 106752134.
Lc3Cer <=> Lc4Cer. UDP-D-galactose + Lc3Cer <=> UDP + Lc4Cer (R06006, EC 2.4.1.86). Catalysed by beta-1,3-galactosyltransferase 1: 106747347.
Hexadecanoic acid <=> Palmitoyl-CoA. ATP + Hexadecanoic acid + CoA <=> AMP + Palmitoyl-CoA + Diphosphate (R01280, EC 6.2.1.3). Catalysed by long-chain-fatty-acid---CoA ligase: Acsl (106743432), 106744550; long-chain-fatty-acid---CoA ligase: bgm (106747681).
Ubiquinone + NADH + H+ => Ubiquinol + NAD+. Ubiquinone + NADH + H+ + 4 H+ <=> Ubiquinol + NAD+ + 4 H+ (R11945, EC 7.1.1.2). Catalysed by NADH dehydrogenase (ubiquinone) Fe-S protein 1: ND-75 (106746277); NADH dehydrogenase (ubiquinone) Fe-S protein 2: ND-49 (106746940); NADH dehydrogenase (ubiquinone) Fe-S protein 3: ND-30 (106741653); NADH dehydrogenase (ubiquinone) Fe-S protein 7: 106746917; NADH dehydrogenase (ubiquinone) Fe-S protein 8: ND-23 (106751826); NADH dehydrogenase (ubiquinone) flavoprotein 1: ND-51 (106743476); NADH dehydrogenase (ubiquinone) flavoprotein 2: ND-24 (106741840).
Ubiquinone + Succinate <=> Ubiquinol + Fumarate (R13223, EC 1.3.5.1). Catalysed by succinate dehydrogenase (ubiquinone) flavoprotein subunit: SdhA, 106745525; succinate dehydrogenase (ubiquinone) iron-sulfur subunit: SdhB, 106746786.
D-Ribose 5-phosphate <=> 5-Phospho-alpha-D-ribose 1-diphosphate. ATP + D-Ribose 5-phosphate <=> AMP + 5-Phospho-alpha-D-ribose 1-diphosphate (R01049, EC 2.7.6.1). Catalysed by ribose-phosphate pyrophosphokinase: Prps (106749794).
(Glc)3 (GlcNAc)2 (Man)9 (PP-Dol)1 + Protein asparagine <=> Dolichyl diphosphate + (Glc)3 (GlcNAc)2 (Man)9 (Asn)1. Protein asparagine + G00008 <=> Dolichyl diphosphate + G00009 (R05976, EC 2.4.99.18). Catalysed by dolichyl-diphosphooligosaccharide---protein glycosyltransferase subunit 4: 106752169; dolichyl-diphosphooligosaccharide---protein glycosyltransferase: Stt3B (106743741), Stt3A (106747368); dolichyl-diphosphooligosaccharide---protein glycosyltransferase subunit 1 (ribophorin I): Rpn1 (106743948); dolichyl-diphosphooligosaccharide---protein glycosyltransferase subunit 2 (ribophorin II): OstDelta (106752189); dolichyl-diphosphooligosaccharide---protein glycosyltransferase subunit DAD1/OST2: Dad1 (106742524); dolichyl-diphosphooligosaccharide---protein glycosyltransferase subunit DDOST/WBP1: Ost48 (106744824).
ADP + Orthophosphate <=> ATP + H2O. ATP + H2O <=> ADP + Orthophosphate (R00086, EC 3.6.1.15). Catalysed by nucleoside-triphosphatase: 106747275.
Malonyl-[acyl-carrier protein] + Hexadecanoyl-[acp] <=> 3-Oxostearoyl-[acp]. Hexadecanoyl-[acp] + Malonyl-[acyl-carrier protein] <=> 3-Oxostearoyl-[acp] + Acyl-carrier protein + CO2 (R07762, EC 2.3.1.179, 2.3.1.199). Catalysed by 3-oxoacyl-[acyl-carrier-protein] synthase II: 106751402; elongation of very long chain fatty acids protein 6: Baldspot (106745503).
Tetradecanoyl-[acp] <=> Tetradecanoic acid. Tetradecanoyl-[acp] + H2O <=> Acyl-carrier protein + Tetradecanoic acid (R08159, EC 3.1.2.14). Catalysed by fatty acid synthase, animal type: 106742303, FASN1, FASN3, 106748386.
Hexadecanoyl-[acp] <=> Hexadecanoic acid. Hexadecanoyl-[acp] + H2O <=> Acyl-carrier protein + Hexadecanoic acid (R01706, EC 2.3.1.85). Catalysed by fatty acid synthase, animal type: 106742303, FASN1, FASN3, 106748386.
Hexadecanoic acid <=> Palmitoyl-CoA. Palmitoyl-CoA + H2O <=> CoA + Hexadecanoic acid (R01274, EC 3.1.2.22). Catalysed by palmitoyl-protein thioesterase: Ppt1 (106747813), Ppt2 (106750453).
Palmitoyl-CoA + Retinol <=> CoA + Retinyl palmitate (R02367, EC 2.3.1.76). Catalysed by diacylglycerol O-acyltransferase 1: mdy.
Retinol <=> Retinal. Retinol + NAD+ <=> Retinal + NADH + H+ (R02124, EC 1.1.1.1, 1.1.1.105). Catalysed by S-(hydroxymethyl)glutathione dehydrogenase / alcohol dehydrogenase: Fdh (106741466); all-trans-retinol dehydrogenase (NAD+): 106743574, 106747611, 106747612, 106747797, firl (106750429), 106750648, 106750652.
Links Retinol and Retinyl ester. Acyl-CoA + Retinol <=> CoA + Retinyl ester (R02366, EC 2.3.1.76). Catalysed by diacylglycerol O-acyltransferase 1: mdy.
11-cis-Retinol <=> 11-cis-Retinyl palmitate. Palmitoyl-CoA + 11-cis-Retinol <=> CoA + 11-cis-Retinyl palmitate (R08381, EC 2.3.1.76). Catalysed by diacylglycerol O-acyltransferase 1: mdy.
Retinol <=> Retinal. Retinol + NADP+ <=> Retinal + NADPH + H+ (R08379, EC 1.1.1.300). Catalysed by dehydrogenase/reductase SDR family member 4: 106749117, 106751697; retinol dehydrogenase 12: 106748801; retinol dehydrogenase 13: 106750740, 106750741.
Acetyl-CoA <=> Malonyl-CoA. Malonyl-CoA <=> Acetyl-CoA + CO2 (R00233, EC 4.1.1.9). Catalysed by malonyl-CoA decarboxylase: 106743349.
Malonyl-CoA <=> Very-long-chain 3-oxoacyl-CoA. Very-long-chain acyl-CoA + Malonyl-CoA <=> Very-long-chain 3-oxoacyl-CoA + CO2 + CoA (R10825, EC 2.3.1.199). Catalysed by elongation of very long chain fatty acids protein 6: Baldspot; elongation of very long chain fatty acids protein 1: 106750000; elongation of very long chain fatty acids protein 4: 106743883, 106746641; elongation of very long chain fatty acids protein 7: 106744319, 106744687, 106746443, 106746446, sit (106746447), 106746448, 106746988, 106749824, 106751438.
Acetoacetyl-CoA <=> Acetoacetate. Succinyl-CoA + Acetoacetate <=> Succinate + Acetoacetyl-CoA (R00410, EC 2.8.3.5). Catalysed by 3-oxoacid CoA-transferase: SCOT (106747987).
Cholesterol <=> 7-Dehydrocholesterol. Cholesterol + Oxygen + NADH + H+ <=> 7-Dehydrocholesterol + NAD+ + 2 H2O (R11007, EC 1.14.19.21). Catalysed by cholesterol 7-desaturase: nvd (106741859).
Cholesterol <=> 7-Dehydrocholesterol. Cholesterol + Oxygen + NADPH + H+ <=> 7-Dehydrocholesterol + NADP+ + 2 H2O (R11008, EC 1.14.19.21). Catalysed by cholesterol 7-desaturase: nvd.
Carnosine <=> beta-Alanyl-N(pi)-methyl-L-histidine. S-Adenosyl-L-methionine + Carnosine <=> S-Adenosyl-L-homocysteine + beta-Alanyl-N(pi)-methyl-L-histidine (R02144, EC 2.1.1.22). Catalysed by carnosine N-methyltransferase: 106745351.
beta-Alanine <=> Carnosine. Carnosine + H2O <=> beta-Alanine + L-Histidine (R01166, EC 3.4.13.18). Catalysed by cytosolic nonspecific dipeptidase: Cndp2 (106745289).
3-Oxopropanoate <=> beta-Alanine. beta-Alanine + 2-Oxoglutarate <=> 3-Oxopropanoate + L-Glutamate (R00908, EC 2.6.1.19). Catalysed by 4-aminobutyrate aminotransferase / (S)-3-amino-2-methylpropionate transaminase: Gabat.
Propanoyl-CoA <=> 2-Methylacetoacetyl-CoA. Propanoyl-CoA + Acetyl-CoA <=> CoA + 2-Methylacetoacetyl-CoA (R00927, EC 2.3.1.16). Catalysed by acetyl-CoA acyltransferase 2: yip2; acetyl-CoA acyltransferase: Mtpbeta.
Propanoyl-CoA <=> Enzyme N6-(S-propyldihydrolipoyl)lysine. Propanoyl-CoA + Enzyme N6-(dihydrolipoyl)lysine <=> CoA + Enzyme N6-(S-propyldihydrolipoyl)lysine (R10998, EC 2.3.1.168). Catalysed by 2-oxoisovalerate dehydrogenase E2 component (dihydrolipoyl transacylase): Dbct.
L-Glutamate <=> L-Glutamine. L-Glutamine + H2O <=> L-Glutamate + Ammonia (R00256, EC 3.5.1.2, 6.3.5.5). Catalysed by glutaminase: GLS (106750426); carbamoyl-phosphate synthase / aspartate carbamoyltransferase / dihydroorotase: rudimentary.
2-Oxoglutaramate <=> 2-Oxoglutarate. 2-Oxoglutaramate + H2O <=> 2-Oxoglutarate + Ammonia (R00269, EC 3.5.1.3). Catalysed by omega-amidase: 106748918.
2-Oxoglutarate <=> L-Glutamate. 2 L-Glutamate + NAD+ <=> L-Glutamine + 2-Oxoglutarate + NADH + H+ (R00093, EC 1.4.1.14). Catalysed by glutamate synthase (NADH): 106749864.
L-Glutamate <=> (S)-1-Pyrroline-5-carboxylate. (S)-1-Pyrroline-5-carboxylate + NAD+ + 2 H2O <=> L-Glutamate + NADH + H+ (R00707, EC 1.2.1.88). Catalysed by 1-pyrroline-5-carboxylate dehydrogenase: P5CDh1.
2-Oxoglutarate <=> L-Glutamate. L-Glutamate + NAD+ + H2O <=> 2-Oxoglutarate + Ammonia + NADH + H+ (R00243, EC 1.4.1.3). Catalysed by glutamate dehydrogenase (NAD(P)+): Gdh.
Glyoxylate <=> Glycolate. Glycolate + NADP+ <=> Glyoxylate + NADPH + H+ (R00465, EC 1.1.1.79). Catalysed by glyoxylate/hydroxypyruvate reductase: 106742130, 106744195, 106744196.
(4R)-4-Hydroxy-2-oxoglutarate <=> L-erythro-4-Hydroxyglutamate. L-erythro-4-Hydroxyglutamate + 2-Oxoglutarate <=> (4R)-4-Hydroxy-2-oxoglutarate + L-Glutamate (R05052, EC 2.6.1.1). Catalysed by aspartate aminotransferase, cytoplasmic: Got1; aspartate aminotransferase, mitochondrial: Got2.
L-erythro-4-Hydroxyglutamate <=> L-1-Pyrroline-3-hydroxy-5-carboxylate. L-1-Pyrroline-3-hydroxy-5-carboxylate + NAD+ + 2 H2O <=> L-erythro-4-Hydroxyglutamate + NADH + H+ (R04444, EC 1.2.1.88). Catalysed by 1-pyrroline-5-carboxylate dehydrogenase: P5CDh1.
L-erythro-4-Hydroxyglutamate <=> L-1-Pyrroline-3-hydroxy-5-carboxylate. L-1-Pyrroline-3-hydroxy-5-carboxylate + NADP+ + 2 H2O <=> L-erythro-4-Hydroxyglutamate + NADPH + H+ (R04445, EC 1.2.1.88). Catalysed by 1-pyrroline-5-carboxylate dehydrogenase: P5CDh1.
L-erythro-4-Hydroxyglutamate <=> L-4-Hydroxyglutamate semialdehyde. L-erythro-4-Hydroxyglutamate + NADH + H+ <=> L-4-Hydroxyglutamate semialdehyde + NAD+ + H2O (R05051, EC 1.2.1.88). Catalysed by 1-pyrroline-5-carboxylate dehydrogenase: P5CDh1.
L-Serine + Glyoxylate <=> Glycine + Hydroxypyruvate. L-Serine + Pyruvate <=> Hydroxypyruvate + L-Alanine (R00585, EC 2.6.1.51). Catalysed by alanine-glyoxylate transaminase / serine-glyoxylate transaminase / serine-pyruvate transaminase: Agxt.
Pyridoxine <=> Pyridoxine phosphate. ATP + Pyridoxine <=> ADP + Pyridoxine phosphate (R01909, EC 2.7.1.35). Catalysed by pyridoxine kinase: Pdxk (106747142).
Pyridoxine <=> Pyridoxine phosphate. Pyridoxine + Orthophosphate <=> Pyridoxine phosphate + H2O (R01911, EC 3.1.3.74). Catalysed by pyridoxal phosphate phosphatase PHOSPHO2: 106745743.
Hydroxypyruvate <=> 2-Hydroxy-3-oxopropanoate (R01394, EC 5.3.1.22). Catalysed by hydroxypyruvate isomerase: Gip (106750496).
Glycine <=> L-2-Amino-3-oxobutanoic acid. Acetyl-CoA + Glycine <=> CoA + L-2-Amino-3-oxobutanoic acid (R00371, EC 2.3.1.29). Catalysed by glycine C-acetyltransferase: Gcat (106751235).
Glycine <=> L-Threonine. L-Threonine <=> Glycine + Acetaldehyde (R00751, EC 4.1.2.48). Catalysed by threonine aldolase: 106741497.
L-Threonine <=> L-2-Amino-3-oxobutanoic acid. L-Threonine + NAD+ <=> L-2-Amino-3-oxobutanoic acid + NADH + H+ (R01465, EC 1.1.1.103). Catalysed by threonine 3-dehydrogenase: Tdh (106749571).
D-Aspartate <=> Oxaloacetate. D-Aspartate + H2O + Oxygen <=> Oxaloacetate + Ammonia + Hydrogen peroxide (R00359, EC 1.4.3.1). Catalysed by D-aspartate oxidase: Daao1 (106742256).
Acetate <=> Acetyl adenylate. ATP + Acetate <=> Diphosphate + Acetyl adenylate (R00316, EC 6.2.1.1). Catalysed by acetyl-CoA synthetase: AcCoAS.
Acetyl adenylate <=> Acetyl-CoA. Acetyl adenylate + CoA <=> AMP + Acetyl-CoA (R00236, EC 6.2.1.1). Catalysed by acetyl-CoA synthetase: AcCoAS.
Acetaldehyde <=> Acetate. Acetaldehyde + NAD+ + H2O <=> Acetate + NADH + H+ (R00710, EC 1.2.1.3). Catalysed by aldehyde dehydrogenase (NAD+): Aldh, 106750499, 106750500; aldehyde dehydrogenase family 7 member A1: Aldh7A1.
Acetyl phosphate <=> Acetate. Acetyl phosphate + H2O <=> Acetate + Orthophosphate (R00317, EC 3.6.1.7). Catalysed by acylphosphatase: 106742898, 106743521.
Pyruvate <=> Acetyl-CoA. Pyruvate + CoA + NAD+ <=> Acetyl-CoA + CO2 + NADH + H+ (R00209, EC 1.2.1.104). Catalysed by pyruvate dehydrogenase E1 component subunit alpha: 106747483, 106751751; pyruvate dehydrogenase E1 component subunit beta: Pdhb (106741338), 106745651; dihydrolipoyl dehydrogenase: 106748017; pyruvate dehydrogenase E2 component (dihydrolipoyllysine-residue acetyltransferase): muc (106747661), 106749916.
Pyruvate <=> (S)-Lactate. (S)-Lactate + NAD+ <=> Pyruvate + NADH + H+ (R00703, EC 1.1.1.27). Catalysed by L-lactate dehydrogenase: 106747310, 106747313, 106747314, 106747316.
Pyruvate <=> L-Cysteine. L-Cysteine + H2O <=> Hydrogen sulfide + Pyruvate + Ammonia (R00782, EC 4.4.1.1, 4.4.1.13). Catalysed by kynurenine---oxoglutarate transaminase / cysteine-S-conjugate beta-lyase / glutamine---phenylpyruvate transaminase: Kyat; cystathionine gamma-lyase: 106746962, Cth.
L-Cystine <=> Thiocysteine. L-Cystine + H2O <=> Pyruvate + Ammonia + Thiocysteine (R02408, EC 4.4.1.1, 4.4.1.13). Catalysed by kynurenine---oxoglutarate transaminase / cysteine-S-conjugate beta-lyase / glutamine---phenylpyruvate transaminase: Kyat; cystathionine gamma-lyase: 106746962, Cth.
L-Cysteate <=> 3-Sulfopyruvate. L-Cysteate + 2-Oxoglutarate <=> 3-Sulfopyruvate + L-Glutamate (R02433, EC 2.6.1.1). Catalysed by aspartate aminotransferase, cytoplasmic: Got1; aspartate aminotransferase, mitochondrial: Got2.
3-Sulfinylpyruvate <=> 3-Sulfino-L-alanine. 3-Sulfino-L-alanine + 2-Oxoglutarate <=> 3-Sulfinylpyruvate + L-Glutamate (R02619, EC 2.6.1.1). Catalysed by aspartate aminotransferase, cytoplasmic: Got1; aspartate aminotransferase, mitochondrial: Got2.
3-Sulfino-L-alanine <=> L-Cysteine. L-Cysteine + Oxygen <=> 3-Sulfino-L-alanine (R00893, EC 1.13.11.20). Catalysed by cysteine dioxygenase: 106752367.
L-Cysteine + [Enzyme]-cysteine <=> [Enzyme]-S-sulfanylcysteine. [Enzyme]-cysteine + L-Cysteine <=> [Enzyme]-S-sulfanylcysteine + L-Alanine (R07460, EC 2.8.1.7). Catalysed by cysteine desulfurase: Nfs1 (106743686).
3-Sulfino-L-alanine <=> Hypotaurine. 3-Sulfino-L-alanine <=> Hypotaurine + CO2 (R02466, EC 4.1.1.15, 4.1.1.29). Catalysed by glutamate decarboxylase: Gad1; sulfinoalanine decarboxylase / aspartate 1-decarboxylase: black, 106752009.
Taurine <=> L-Cysteate. L-Cysteate <=> Taurine + CO2 (R01682, EC 4.1.1.15, 4.1.1.29). Catalysed by glutamate decarboxylase: Gad1; sulfinoalanine decarboxylase / aspartate 1-decarboxylase: black, 106752009.
Mercaptopyruvate <=> L-Cysteine. L-Cysteine + 2-Oxoglutarate <=> Mercaptopyruvate + Glutamate (R00896, EC 2.6.1.1). Catalysed by aspartate aminotransferase, cytoplasmic: Got1; aspartate aminotransferase, mitochondrial: Got2.
Phosphoenolpyruvate <=> Pyruvate. Nucleoside triphosphate + Pyruvate <=> NDP + Phosphoenolpyruvate (R02320, EC 2.7.1.40). Catalysed by pyruvate kinase: 106741460.
2-Oxoglutarate <=> Succinyl-CoA. 2-Oxoglutarate + CoA + NAD+ <=> Succinyl-CoA + CO2 + NADH + H+ (R08549, EC 1.2.1.105). Catalysed by 2-oxoglutarate dehydrogenase E1 component: 106742605, Nc73EF; dihydrolipoyl dehydrogenase: 106748017; 2-oxoglutarate dehydrogenase E2 component (dihydrolipoamide succinyltransferase): 106740823.
D-Glutamate <=> D-Glutamine. D-Glutamine + H2O <=> D-Glutamate + Ammonia (R01579, EC 3.5.1.2). Catalysed by glutaminase: GLS.
2-Methylpropanoyl-CoA <=> 2-Methylprop-2-enoyl-CoA. 2-Methylpropanoyl-CoA + Acceptor <=> 2-Methylprop-2-enoyl-CoA + Reduced acceptor (R02661, EC 1.3.8.1, 1.3.8.5, 1.3.8.7). Catalysed by butyryl-CoA dehydrogenase: Arc42; acyl-CoA dehydrogenase: Mcad; short-chain 2-methylacyl-CoA dehydrogenase: 106744734, 106751200.
2-Methylprop-2-enoyl-CoA <=> (S)-3-Hydroxyisobutyryl-CoA. 2-Methylprop-2-enoyl-CoA + H2O <=> (S)-3-Hydroxyisobutyryl-CoA (R04224, EC 4.2.1.17). Catalysed by enoyl-CoA hydratase: Echs1; enoyl-CoA hydratase / long-chain 3-hydroxyacyl-CoA dehydrogenase: Mtpalpha.
(S)-3-Hydroxyisobutyryl-CoA <=> (S)-3-Hydroxyisobutyrate. (S)-3-Hydroxyisobutyryl-CoA + H2O <=> CoA + (S)-3-Hydroxyisobutyrate (R05064, EC 3.1.2.4). Catalysed by 3-hydroxyisobutyryl-CoA hydrolase: Hibch.
(S)-3-Hydroxyisobutyrate <=> (S)-Methylmalonate semialdehyde. (S)-3-Hydroxyisobutyrate + NAD+ <=> (S)-Methylmalonate semialdehyde + NADH + H+ (R05066, EC 1.1.1.31). Catalysed by 3-hydroxyisobutyrate/3-hydroxypropionate dehydrogenase: 106751759.
(S)-Methylmalonate semialdehyde <=> Propanoyl-CoA. (S)-Methylmalonate semialdehyde + CoA + NAD+ <=> Propanoyl-CoA + CO2 + NADH + H+ (R00935, EC 1.2.1.27). Catalysed by malonate-semialdehyde dehydrogenase (acetylating) / methylmalonate-semialdehyde dehydrogenase: 106742977.
(S)-Methylmalonate semialdehyde <=> Methylmalonate. (S)-Methylmalonate semialdehyde + NAD+ + H2O <=> Methylmalonate + NADH + H+ (R03869, EC 1.2.1.3). Catalysed by aldehyde dehydrogenase (NAD+): Aldh, 106750499, 106750500; aldehyde dehydrogenase family 7 member A1: Aldh7A1.
(S)-Methylmalonate semialdehyde <=> L-3-Aminoisobutanoate. L-3-Aminoisobutanoate + 2-Oxoglutarate <=> (S)-Methylmalonate semialdehyde + L-Glutamate (R04188, EC 2.6.1.22). Catalysed by 4-aminobutyrate aminotransferase / (S)-3-amino-2-methylpropionate transaminase: Gabat.
2-Methylpropanoyl-CoA <=> [Dihydrolipoyllysine-residue (2-methylpropanoyl)transferase] S-(2-methylpropanoyl)dihydrolipoyllysine. 2-Methylpropanoyl-CoA + Enzyme N6-(dihydrolipoyl)lysine <=> CoA + [Dihydrolipoyllysine-residue (2-methylpropanoyl)transferase] S-(2-methylpropanoyl)dihydrolipoyllysine (R02662, EC 2.3.1.168). Catalysed by 2-oxoisovalerate dehydrogenase E2 component (dihydrolipoyl transacylase): Dbct.
(9Z,12Z,15Z)-Octadecatrienoic acid <=> Phosphatidylcholine. Phosphatidylcholine + H2O <=> 1-Acyl-sn-glycero-3-phosphocholine + (9Z,12Z,15Z)-Octadecatrienoic acid (R07859, EC 3.1.1.4). Catalysed by secretory phospholipase A2: 106742622, 106743851, 106743936, 106745007, 106748118, GXIVsPLA2 (106749197), 106750467; phospholipase B1, membrane-associated: 106750229.
Phosphatidylcholine <=> Phosphatidate. Phosphatidylcholine + H2O <=> Phosphatidate + Choline (R01310, EC 3.1.4.4). Catalysed by phospholipase D1/2: Pld (106747092); phospholipase D3/4: 106747565.
Phosphatidylcholine <=> Phosphatidylserine. Phosphatidylcholine + L-Serine <=> Phosphatidylserine + Choline (R07377). Catalysed by phosphatidylserine synthase 1: l(3)77CDf (106748110).
Phenylpyruvate <=> 2-Hydroxyphenylacetate. Phenylpyruvate + Oxygen <=> 2-Hydroxyphenylacetate + CO2 (R01372, EC 1.13.11.27). Catalysed by 4-hydroxyphenylpyruvate dioxygenase: Hpd.
L-Phenylalanine <=> Phenethylamine. L-Phenylalanine <=> Phenethylamine + CO2 (R00699, EC 4.1.1.28). Catalysed by aromatic-L-amino-acid/L-tryptophan decarboxylase: Ddc, 106745813.
L-Phenylalanine <=> L-Tyrosine. Tetrahydrobiopterin + L-Phenylalanine + Oxygen <=> Dihydrobiopterin + L-Tyrosine + H2O (R01795, EC 1.14.16.1). Catalysed by phenylalanine-4-hydroxylase: Hn (106742584).
Caffeate <=> Caffeoyl-CoA. ATP + Caffeate + CoA <=> AMP + Diphosphate + Caffeoyl-CoA (R01943, EC 6.2.1.12). Catalysed by 4-coumarate--CoA ligase: 106740757, 106745186, 106746523, 106748767, 106748773, 106750039, 106750432, 106750561, 106751563, 106751863.
Ferulate <=> Feruloyl-CoA. ATP + Ferulate + CoA <=> AMP + Diphosphate + Feruloyl-CoA (R02194, EC 6.2.1.12). Catalysed by 4-coumarate--CoA ligase: 106740757, 106745186, 106746523, 106748767, 106748773, 106750039, 106750432, 106750561, 106751563, 106751863.
Sinapate <=> Sinapoyl-CoA. ATP + Sinapate + CoA <=> AMP + Diphosphate + Sinapoyl-CoA (R02221, EC 6.2.1.12). Catalysed by 4-coumarate--CoA ligase: 106740757, 106745186, 106746523, 106748767, 106748773, 106750039, 106750432, 106750561, 106751563, 106751863.
5-Hydroxyferulic acid <=> 5-Hydroxyferuloyl-CoA. 5-Hydroxyferulic acid + CoA + ATP <=> 5-Hydroxyferuloyl-CoA + AMP + Diphosphate (R06583, EC 6.2.1.12). Catalysed by 4-coumarate--CoA ligase: 106740757, 106745186, 106746523, 106748767, 106748773, 106750039, 106750432, 106750561, 106751563, 106751863.
4-Coumaryl alcohol <=> p-Hydroxyphenyl lignin (R04007, EC 1.11.1.7). Catalysed by peroxidase: 106745766; peroxiredoxin 6: Prx6a (106751044).
Coniferyl alcohol <=> Guaiacyl lignin (R02596, EC 1.11.1.7). Catalysed by peroxidase: 106745766; peroxiredoxin 6: Prx6a.
Sinapyl alcohol <=> Syringyl lignin (R03919, EC 1.11.1.7). Catalysed by peroxidase: 106745766; peroxiredoxin 6: Prx6a.
2,3-Bisphospho-D-glycerate <=> 2-Phospho-D-glycerate. 2,3-Bisphospho-D-glycerate + H2O <=> 2-Phospho-D-glycerate + Orthophosphate (R09532, EC 3.1.3.80). Catalysed by multiple inositol-polyphosphate phosphatase / 2,3-bisphosphoglycerate 3-phosphatase: 106742854, 106742884, 106746364.
D-Ribulose 5-phosphate <=> D-Ribulose. ATP + D-Ribulose <=> ADP + D-Ribulose 5-phosphate (R01526, EC 2.7.1.47). Catalysed by D-ribulokinase: 106747024.
GMP <=> GDP. GDP + H2O <=> GMP + Orthophosphate (R00328, EC 3.6.1.6). Catalysed by ectonucleoside triphosphate diphosphohydrolase 5/6: 106747546; soluble calcium-activated nucleotidase 1: 106745202.
Guanosine 3'-diphosphate 5'-triphosphate <=> Guanosine 3',5'-bis(diphosphate). Guanosine 3'-diphosphate 5'-triphosphate + H2O <=> Guanosine 3',5'-bis(diphosphate) + Orthophosphate (R03409, EC 3.6.1.11). Catalysed by exopolyphosphatase: pn (106745549).
GDP <=> GTP. GTP + Pyruvate <=> GDP + Phosphoenolpyruvate (R00430, EC 2.7.1.40). Catalysed by pyruvate kinase: 106741460.
GTP <=> 3',5'-Cyclic GMP. GTP <=> 3',5'-Cyclic GMP + Diphosphate (R00434, EC 4.6.1.1, 4.6.1.2). Catalysed by adenylate cyclase: ACXD (106740910); guanylate cyclase, other: 106740568, 106746572, 106746588, Gyc88E (106749903); adenylate cyclase 2: Adcy2 (106746346); adenylate cyclase 3: Ac3 (106743434); adenylate cyclase 5: 106750327; adenylate cyclase 8: Adcy8 (106740959); adenylate cyclase 9: Ac13E (106747283); adenylate cyclase 10: 106745990; guanylate cyclase soluble subunit alpha: Gycalpha99B (106751694); guanylate cyclase soluble subunit beta: Gycbeta100B (106751690); guanylate cyclase 2F: 106745953; atrial natriuretic peptide receptor 1: 106752087.
3',5'-Cyclic GMP <=> GMP. 3',5'-Cyclic GMP + H2O <=> GMP (R01234, EC 3.1.4.17, 3.1.4.35). Catalysed by dual 3',5'-cyclic-AMP and -GMP phosphodiesterase 11: 106746718; calcium/calmodulin-dependent 3',5'-cyclic nucleotide phosphodiesterase: 106745637; retinal rod rhodopsin-sensitive cGMP 3',5'-cyclic phosphodiesterase subunit delta: PrBP (106743015); high affinity cGMP-specific 3',5'-cyclic phosphodiesterase 9: Pde9 (106747983); cGMP-specific 3',5'-cyclic phosphodiesterase, invertebrate: Pde6 (106749776); cGMP-dependent 3',5'-cyclic phosphodiesterase: 106746310.
Xanthosine 5'-phosphate <=> Xanthosine. Xanthosine 5'-phosphate + H2O <=> Xanthosine + Orthophosphate (R02719, EC 3.1.3.5). Catalysed by 5'-nucleotidase: Nt5b; 5'-nucleotidase: 106745917.
Xanthosine <=> Xanthine. Xanthosine + Orthophosphate <=> Xanthine + alpha-D-Ribose 1-phosphate (R02297, EC 2.4.2.1). Catalysed by purine-nucleoside phosphorylase: 106745069.
1,7-Dimethylxanthine <=> 1,7-Dimethyluric acid. 1,7-Dimethylxanthine + Oxygen + H2O <=> 1,7-Dimethyluric acid + Hydrogen peroxide (R07977, EC 1.17.3.2). Catalysed by xanthine dehydrogenase/oxidase: 106748485, ry.
dGTP <=> dGMP. dGTP + H2O <=> dGMP + Diphosphate (R01855, EC 3.6.1.-). Catalysed by XTP/dITP diphosphohydrolase: 106749576.
Deoxyguanosine <=> dGMP. ATP + Deoxyguanosine <=> ADP + dGMP (R01967, EC 2.7.1.145). Catalysed by deoxynucleoside kinase: 106741152, dnk (106749991).
Deoxyguanosine <=> dGMP. dGMP + H2O <=> Deoxyguanosine + Orthophosphate (R01968, EC 3.1.3.5, 3.1.3.89). Catalysed by 5'-nucleotidase: Nt5b; 5'-deoxynucleotidase: 106743071; 5'-nucleotidase: 106745917.
Deoxyguanosine <=> Guanine. Deoxyguanosine + Orthophosphate <=> Guanine + 2-Deoxy-D-ribose 1-phosphate (R01969, EC 2.4.2.1). Catalysed by purine-nucleoside phosphorylase: 106745069.
Dihydrofolate <=> Folate. Dihydrofolate + NAD+ <=> Folate + NADH + H+ (R02235, EC 1.5.1.3). Catalysed by dihydrofolate reductase: Dhfr.
Folate <=> Tetrahydrofolate. Tetrahydrofolate + 2 NAD+ <=> Folate + 2 NADH + 2 H+ (R00937, EC 1.5.1.3). Catalysed by dihydrofolate reductase: Dhfr.
Tetrahydrofolate <=> 10-Formyltetrahydrofolate. 10-Formyltetrahydrofolate + NADP+ + H2O <=> Tetrahydrofolate + CO2 + NADPH + H+ (R00941, EC 1.5.1.6). Catalysed by formyltetrahydrofolate dehydrogenase: 106749188.
5,10-Methylenetetrahydrofolate <=> 5-Methyltetrahydrofolate. 5-Methyltetrahydrofolate + NADP+ <=> 5,10-Methylenetetrahydrofolate + NADPH + H+ (R01224, EC 1.5.1.53). Catalysed by methylenetetrahydrofolate reductase (NADPH): 106745791.
Folinic acid <=> 5,10-Methenyltetrahydrofolate. ATP + Folinic acid + H+ <=> ADP + Orthophosphate + 5,10-Methenyltetrahydrofolate (R02301, EC 6.3.3.2). Catalysed by 5-formyltetrahydrofolate cyclo-ligase: Mthfs (106749530).
Tetrahydrofolate <=> 10-Formyltetrahydrofolate. L-Methionyl-tRNA + 10-Formyltetrahydrofolate <=> Tetrahydrofolate + N-Formylmethionyl-tRNA (R03940, EC 2.1.2.9). Catalysed by methionyl-tRNA formyltransferase: 106743910.
Tetrahydrofolate <=> 5,10-Methenyltetrahydrofolate. 5'-Phosphoribosylglycinamide + 5,10-Methenyltetrahydrofolate + H2O <=> 5'-Phosphoribosyl-N-formylglycinamide + Tetrahydrofolate (R04326, EC 2.1.2.2). Catalysed by phosphoribosylamine--glycine ligase / phosphoribosylglycinamide formyltransferase / phosphoribosylformylglycinamidine cyclo-ligase: Gart.
Folate <=> Tetrahydrofolate. Tetrahydrofolate + 2 NADP+ <=> Folate + 2 NADPH + 2 H+ (R00940, EC 1.5.1.3). Catalysed by dihydrofolate reductase: Dhfr.
Dihydrofolate <=> Folate. Dihydrofolate + NADP+ <=> Folate + NADPH + H+ (R02236, EC 1.5.1.3). Catalysed by dihydrofolate reductase: Dhfr.
Methanethiol <=> Hydrogen sulfide. Methanethiol + Oxygen + H2O <=> Hydrogen sulfide + Formaldehyde + Hydrogen peroxide (R01851, EC 1.8.3.4). Catalysed by methanethiol oxidase: 106745868.
AMP <=> Adenosine. ATP + Adenosine <=> ADP + AMP (R00185, EC 2.7.1.20). Catalysed by adenosine kinase: Adk2 (106749202), 106750945.
Adenosine <=> Adenine. Adenosine + Orthophosphate <=> Adenine + alpha-D-Ribose 1-phosphate (R01561, EC 2.4.2.1). Catalysed by purine-nucleoside phosphorylase: 106745069.
AMP <=> Adenine. AMP + Diphosphate <=> Adenine + 5-Phospho-alpha-D-ribose 1-diphosphate (R00190, EC 2.4.2.7). Catalysed by adenine phosphoribosyltransferase: Aprt (106745300).
P1,P4-Bis(5'-adenosyl)tetraphosphate <=> ATP. P1,P4-Bis(5'-adenosyl)tetraphosphate + H2O <=> ATP + AMP (R00184, EC 3.6.1.17). Catalysed by bis(5'-nucleosidyl)-tetraphosphatase: Apf (106745139).
ATP <=> 3',5'-Cyclic AMP. ATP <=> 3',5'-Cyclic AMP + Diphosphate (R00089, EC 4.6.1.1). Catalysed by adenylate cyclase: ACXD; adenylate cyclase 2: Adcy2; adenylate cyclase 3: Ac3; adenylate cyclase 5: 106750327; adenylate cyclase 8: Adcy8; adenylate cyclase 9: Ac13E; adenylate cyclase 10: 106745990.
3',5'-Cyclic AMP <=> AMP. 3',5'-Cyclic AMP + H2O <=> AMP (R00191, EC 3.1.4.17, 3.1.4.53). Catalysed by cAMP-specific phosphodiesterase 4: dnc (106741891), 106748419; dual 3',5'-cyclic-AMP and -GMP phosphodiesterase 11: 106746718; calcium/calmodulin-dependent 3',5'-cyclic nucleotide phosphodiesterase: 106745637; cGMP-dependent 3',5'-cyclic phosphodiesterase: 106746310; high affinity cAMP-specific and IBMX-insensitive 3',5'-cyclic phosphodiesterase 8: Pde8 (106740680).
